One subsystem of mCADRE_iMiceBrain (BaloniLab/iMiceBrain), a genome-scale metabolic model of Mus musculus: 34 reactions and 10 genes.

- H2O + Chondroitin Sulfate A (GalNac4S-Glca) Proteoglycan => Protein-Linked Serine Residue (Glycosaminoglycan Attachment Site) + Chondroitin Sulfate A (GalNac4S-Glca), Free Chain in the lysosome. Chondroitin sulfate A proteoglycan protease, lysosome (endosome), no gene assigned.
- H2O + Chondroitin Sulfate A (GalNac4S-Glca), Free Chain <=> H+ + Sulfate + Chondroitin Sulfate A (GalNac4S-Glca), Degradation Product 1 in the lysosome. N-acetylgalactosamine-4-sulfatase, lysosomal, encoded by Arsb.
- H2O + Chondroitin Sulfate A (GalNac4S-Glca), Degradation Product 1 => N-Acetyl-D-Galactosamine + Chondroitin Sulfate A (GalNac4S-Glca), Degradation Product 2 in the lysosome. Beta-N-acetylhexosaminidase, lysosomal, encoded by (Hexa and Hexb) or Hexa or Hexb.
- H2O + Chondroitin Sulfate A (GalNac4S-Glca), Degradation Product 2 => D-Glucuronate + Chondroitin Sulfate A (GalNac4S-Glca), Degradation Product 3 in the lysosome. Beta-glucuronidase, lysosomal, encoded by Gusb.
- H2O + Chondroitin Sulfate A (GalNac4S-Glca), Degradation Product 3 <=> H+ + Sulfate + Chondroitin Sulfate A (GalNac4S-Glca), Degradation Product 4 in the lysosome. N-acetylgalactosamine-4-sulfatase, lysosomal, encoded by Arsb.
- H2O + Chondroitin Sulfate A (GalNac4S-Glca), Degradation Product 4 => N-Acetyl-D-Galactosamine + Chondroitin Sulfate A (GalNac4S-Glca), Degradation Product 5 in the lysosome. Beta-N-acetylhexosaminidase, lysosomal, encoded by (Hexa and Hexb) or Hexa or Hexb.
- 4 H2O + Chondroitin Sulfate A (GalNac4S-Glca), Degradation Product 5 => H+ + Sulfate + 2 D-Galactose + D-Glucuronate + Aldehydo-D-Xylose in the lysosome. Degradation of proteoglycan linkage region, lysosomal, no gene assigned.
- H2O + Chondroitin Sulfate B / Dermatan Sulfate (Idoa2S-GalNac4S), Free Chain <=> H+ + Sulfate + Chondroitin Sulfate B / Dermatan Sulfate (Idoa2S-GalNac4S), Degradation Product 1 in the lysosome. N-acetylgalactosamine-4-sulfatase, lysosomal, encoded by Arsb.
- H2O + Chondroitin Sulfate B / Dermatan Sulfate (Idoa2S-GalNac4S), Degradation Product 1 => N-Acetyl-D-Galactosamine + Chondroitin Sulfate B / Dermatan Sulfate (Idoa2S-GalNac4S), Degradation Product 2 in the lysosome. Beta-N-acetylhexosaminidase, lysosomal, encoded by Hexa or (Hexa and Hexb).
- H2O + Chondroitin Sulfate B / Dermatan Sulfate (Idoa2S-GalNac4S), Degradation Product 2 => H+ + Sulfate + Chondroitin Sulfate B / Dermatan Sulfate (Idoa2S-GalNac4S), Degradation Product 3 in the lysosome. Iduronate-2-sulfatase, lysosomal, encoded by Ids.
- H2O + Chondroitin Sulfate B / Dermatan Sulfate (Idoa2S-GalNac4S), Degradation Product 3 => Chondroitin Sulfate A (GalNac4S-Glca), Degradation Product 3 + L-Iduronate in the lysosome. Alpha-L-iduronidase, lysosomal, encoded by Idua.
- H2O + Chondroitin Sulfate E (GalNac4,6Dis-Glca), Free Chain <=> H+ + Sulfate + Chondroitin Sulfate E (GalNac4,6Dis-Glca), Degradation Product 1 in the lysosome. N-acetylgalactosamine-4-sulfatase, lysosomal, encoded by Arsb.
- H2O + Chondroitin Sulfate E (GalNac4,6Dis-Glca), Degradation Product 1 <=> H+ + Sulfate + Chondroitin Sulfate E (GalNac4,6Dis-Glca), Degradation Product 2 in the lysosome. N-acetylgalactosamine-6-sulfatase, lysosomal, encoded by Ctsa and Glb1 and Galns and Neu1.
- H2O + Chondroitin Sulfate E (GalNac4,6Dis-Glca), Degradation Product 2 => N-Acetyl-D-Galactosamine + Chondroitin Sulfate E (GalNac4,6Dis-Glca), Degradation Product 3 in the lysosome. Beta-N-acetylhexosaminidase, lysosomal, encoded by (Hexa and Hexb) or Hexa or Hexb.
- H2O + Chondroitin Sulfate E (GalNac4,6Dis-Glca), Degradation Product 3 => D-Glucuronate + Chondroitin Sulfate E (GalNac4,6Dis-Glca), Degradation Product 4 in the lysosome. Beta-glucuronidase, lysosomal, encoded by Gusb.
- H2O + Chondroitin Sulfate E (GalNac4,6Dis-Glca), Degradation Product 4 <=> H+ + Sulfate + Chondroitin Sulfate E (GalNac4,6Dis-Glca), Degradation Product 5 in the lysosome. N-acetylgalactosamine-4-sulfatase, lysosomal, encoded by Arsb.
- H2O + Chondroitin Sulfate E (GalNac4,6Dis-Glca), Degradation Product 5 <=> H+ + Sulfate + Chondroitin Sulfate E (GalNac4,6Dis-Glca), Degradation Product 6 in the lysosome. N-acetylgalactosamine-6-sulfatase, lysosomal, encoded by Ctsa and Glb1 and Galns and Neu1.
- H2O + Chondroitin Sulfate E (GalNac4,6Dis-Glca), Degradation Product 6 => N-Acetyl-D-Galactosamine + Chondroitin Sulfate E (GalNac4,6Dis-Glca), Degradation Product 7 in the lysosome. Beta-N-acetylhexosaminidase, lysosomal, encoded by (Hexa and Hexb) or Hexa or Hexb.
- 5 H2O + Chondroitin Sulfate E (GalNac4,6Dis-Glca), Degradation Product 7 => 2 H+ + 2 Sulfate + 2 D-Galactose + D-Glucuronate + Aldehydo-D-Xylose in the lysosome. Degradation of proteoglycan linkage region, lysosomal, no gene assigned.
- H2O + Chondroitin Sulfate D (GlcNac6S-Glca2S), Free Chain <=> H+ + Sulfate + Chondroitin Sulfate D (GlcNac6S-Glca2S), Degradation Product 1 in the lysosome. N-acetylgalactosamine-6-sulfatase, lysosomal, encoded by Ctsa and Glb1 and Galns and Neu1.
- H2O + Chondroitin Sulfate D (GlcNac6S-Glca2S), Degradation Product 1 => N-Acetyl-D-Galactosamine + Chondroitin Sulfate D (GlcNac6S-Glca2S), Degradation Product 2 in the lysosome. Beta-N-acetylhexosaminidase, lysosomal, encoded by (Hexa and Hexb) or Hexa or Hexb.
- H2O + Chondroitin Sulfate D (GlcNac6S-Glca2S), Degradation Product 2 => H+ + Sulfate + Chondroitin Sulfate D (GlcNac6S-Glca2S), Degradation Product 3 in the lysosome. Glucuronate-2-sulfatase, lysosomal, no gene assigned.
- H2O + Chondroitin Sulfate D (GlcNac6S-Glca2S), Degradation Product 3 => D-Glucuronate + Chondroitin Sulfate D (GlcNac6S-Glca2S), Degradation Product 4 in the lysosome. Beta-glucuronidase, lysosomal, encoded by Gusb.
- H2O + Chondroitin Sulfate D (GlcNac6S-Glca2S), Degradation Product 4 <=> H+ + Sulfate + Chondroitin Sulfate D (GlcNac6S-Glca2S), Degradation Product 5 in the lysosome. N-acetylgalactosamine-6-sulfatase, lysosomal, encoded by Ctsa and Glb1 and Galns and Neu1.
- H2O + Chondroitin Sulfate D (GlcNac6S-Glca2S), Degradation Product 5 => N-Acetyl-D-Galactosamine + Chondroitin Sulfate D (GlcNac6S-Glca2S), Degradation Product 6 in the lysosome. Beta-N-acetylhexosaminidase, lysosomal, encoded by (Hexa and Hexb) or Hexa or Hexb.
- H2O + Chondroitin Sulfate D (GlcNac6S-Glca2S), Degradation Product 6 => H+ + Sulfate + Chondroitin Sulfate C (GalNac6S-Glca), Degradation Product 5 in the lysosome. Glucuronate-2-sulfatase, lysosomal, no gene assigned.
- 4 H2O + Chondroitin Sulfate C (GalNac6S-Glca), Degradation Product 5 => H+ + Sulfate + 2 D-Galactose + D-Glucuronate + Aldehydo-D-Xylose in the lysosome. Degradation of proteoglycan linkage region, lysosomal, no gene assigned.
- H2O + Chondroitin Sulfate B / Dermatan Sulfate (Idoa2S-GalNac4S) Proteoglycan => Protein-Linked Serine Residue (Glycosaminoglycan Attachment Site) + Chondroitin Sulfate B / Dermatan Sulfate (Idoa2S-GalNac4S), Free Chain in the lysosome. Chondroitin sulfate B proteoglycan protease, lysosome (endosome), no gene assigned.
- H2O + Chondroitin Sulfate C (GalNac6S-Glca) Proteoglycan => Protein-Linked Serine Residue (Glycosaminoglycan Attachment Site) + Chondroitin Sulfate C (GalNac6S-Glca), Free Chain in the lysosome. Chondroitin sulfate C proteoglycan protease, lysosome (endosome), no gene assigned.
- 2 H2O + Chondroitin Sulfate C (GalNac6S-Glca), Free Chain => H+ + N-Acetyl-D-Galactosamine + Sulfate + Chondroitin Sulfate C (GalNac6S-Glca), Degradation Product 2 in the lysosome. Beta-N-acetylhexosaminidase A, lysosomal, encoded by Hexa or (Hexa and Hexb).
- H2O + Chondroitin Sulfate C (GalNac6S-Glca), Degradation Product 2 => D-Glucuronate + Chondroitin Sulfate C (GalNac6S-Glca), Degradation Product 3 in the lysosome. Beta-glucuronidase, lysosomal, encoded by Gusb.
- 2 H2O + Chondroitin Sulfate C (GalNac6S-Glca), Degradation Product 3 => H+ + N-Acetyl-D-Galactosamine + Sulfate + Chondroitin Sulfate C (GalNac6S-Glca), Degradation Product 5 in the lysosome. Beta-N-acetylhexosaminidase A, lysosomal, encoded by Hexa or (Hexa and Hexb).
- H2O + Chondroitin Sulfate D (GlcNac6S-Glca2S) Proteoglycan => Protein-Linked Serine Residue (Glycosaminoglycan Attachment Site) + Chondroitin Sulfate D (GlcNac6S-Glca2S), Free Chain in the lysosome. Chondroitin sulfate D proteoglycan protease, lysosome (endosome), no gene assigned.
- H2O + Chondroitin Sulfate E (GalNac4,6Dis-Glca) Proteoglycan => Protein-Linked Serine Residue (Glycosaminoglycan Attachment Site) + Chondroitin Sulfate E (GalNac4,6Dis-Glca), Free Chain in the lysosome. Chondroitin sulfate E proteoglycan protease, lysosome (endosome), no gene assigned.

Genes: Gusb, Idua, Hexa, Hexb, Ids, Arsb, Ctsa, Glb1, Galns, Neu1

Subsystem: Chondroitin sulfate degradation